504_or_mb1_mdr_rdr_dp_mb2_lib_bz_fix (JorgeAEP/JorgeEspejel_MasterThesis): Pyrimidine catabolism
Organism: an organism or community that the file does not name
4 reactions and 3 genes.
The model file names no subsystems; reactions are grouped by the subsystem or pathway that their identifiers have in BiGG, VMH, KEGG or MetaCyc, so a group may be only a fragment of its pathway.

- 5,6-dihydrouracil + H2O => N-Carbamoyl-beta-alanine + H+ in the cytosol. Dihydropyrimidinase (5,6-dihydrouracil) (EC 3.5.2.2), encoded by BJFLDI_03735. Rhea 16121, 16122; KEGG R02269; MetaNetX MNXR97432.
- 5,6-Dihydrothymine + H2O => 3-Ureidoisobutyrate + H+ in the cytosol. Dihydropyrimidinase (dihydrothymine) (EC 3.5.2.2), encoded by BJFLDI_03735. Rhea 37335, 37336; MetaNetX MNXR97433.
- 5,6-dihydrouracil + NADP+ <=> H+ + NADPH + Uracil in the cytosol. Dihydrouracil dehydrogenase (NADP) (EC 1.3.1.2), encoded by BJFLDI_03732 and BJFLDI_03733. Rhea 18093, 18094; KEGG R00978; MetaNetX MNXR97814.
- 5,6-Dihydrothymine + NADP+ <=> H+ + NADPH + Thymine in the cytosol. Dihydrothymin dehydrogenase (NADP) (EC 1.3.1.2), encoded by BJFLDI_03732 and BJFLDI_03733. MetaNetX MNXR97815.

Genes: BJFLDI_03735, BJFLDI_03732, BJFLDI_03733